Reactions with no subsystem in Shigella dysenteriae serotype 1 (strain Sd197) (part 2 of 6)
Subsystem of Path2Models BMID000000141473, a genome-scale metabolic model of Shigella dysenteriae serotype 1 (strain Sd197). It holds 857 reactions and 573 genes.

149. MNXR13851_i, EC 3.2.1.28
   beta-D-glucose + alpha-D-glucose <-> alpha,alpha-trehalose + H2O  (intracellular)
   Genes: MetaCyc_GJEW_1241_MONOMER

150. MNXR61869_i, EC 3.2.1.1
   H2O + alpha-D-glucose <-> alpha-maltopentaose + alpha-D-glucose  (intracellular)
   Genes: MetaCyc_GJEW_1084_MONOMER

151. MNXR61734_i, EC 3.2.1.1, 3.2.1.98
   H2O + alpha-D-glucose <-> alpha-maltohexaose + alpha-D-glucose  (intracellular)
   Genes: MetaCyc_GJEW_1084_MONOMER

152. MNXR63373_i, EC 2.4.1.18
   alpha-D-glucose <-> starch  (intracellular)
   Genes: MetaCyc_GJEW_3574_MONOMER

153. MNXR22478_i, EC 3.2.1.1
   starch + H2O <-> a large-branched glucan  (intracellular)
   Genes: MetaCyc_GJEW_1084_MONOMER

154. MNXR61672_i, EC 3.2.1.1
   starch + H2O <-> glucose + beta-maltose  (intracellular)
   Genes: MetaCyc_GJEW_1084_MONOMER

155. MNXR39720_i, EC 3.2.1.20
   H2O + alpha-maltotriose <-> beta-maltose + alpha-D-glucose  (intracellular)

156. MNXR61972_i, EC 2.4.1.21
   ADP + alpha-D-glucose <-> ADP-D-glucose + alpha-D-glucose  (intracellular)
   Genes: MetaCyc_GJEW_3571_MONOMER

157. D-Glucose-1-phosphate phosphohydrolase, EC 3.1.3.10
   H2O + alpha-D-glucose 1-phosphate(2-) <-> D-glucopyranose + phosphate  (intracellular)
   Genes: MetaCyc_GJEW_974_MONOMER

158. MNXR62592_i, EC 2.4.1.25
   alpha-maltotriose + glucan <-> D-glucopyranose + glucan  (intracellular)
   Genes: MetaCyc_GJEW_3656_MONOMER

159. MNXR19372_i, EC 2.3.1.128
   CoA + a ribosomal protein-N-acetyl-L-alanine <-> acetyl-CoA(4-) + a ribosomal protein-L-alanine  (intracellular)
   Genes: MetaCyc_GJEW_2082_MONOMER or MetaCyc_GJEW_4628_MONOMER

160. TDPFUCACTRANS-RXN.c, EC 2.3.1.-, 2.3.1.210
   H(+) + CoA + dTDP-4-acetamido-4,6-dideoxy-D-galactose <-> dTDP-4-amino-4,6-dideoxy-D-galactose + acetyl-CoA(4-)  (intracellular)
   Genes: MetaCyc_GJEW_3954_MONOMER

161. dTDP-4-amino-4,6-dideoxy-D-galactose:2-oxoglutarate aminotransferase, EC 2.6.1.-, 2.6.1.59
   dTDP-4-amino-4,6-dideoxy-D-galactose + 2-oxoglutarate <-> dTDP-4-dehydro-6-deoxy-alpha-D-glucose + L-glutamate  (intracellular)
   Genes: MetaCyc_GJEW_3953_MONOMER

162. MNXR63924_i, EC 2.4.1.-
   2 H(+) + diphosphate(3-) + AMP + glutamyl-queuosine at position 34 of a tRNAAsp <-> ATP + L-glutamate + queuosine at position 34 of a tRNAAsp  (intracellular)
   Genes: MetaCyc_GJEW_159_MONOMER

163. MNXR62712_i, EC 2.6.1.-
   H(+) + 2-oxoglutarate + an aminated amine donor <-> L-glutamate + a deaminated amine donor  (intracellular)

164. MNXR37110_i, EC 6.3.2.17
   ATP + an N10-formyl-tetrahydrofolate + L-glutamate <-> ADP + an N10-formyl-tetrahydrofolate + phosphate  (intracellular)
   Genes: MetaCyc_GJEW_2510_MONOMER

165. MNXR37935_i, EC 6.3.2.17
   a 5,10-methylene-tetrahydrofolate + ATP + L-glutamate <-> a 5,10-methylene-tetrahydrofolate + ADP + phosphate  (intracellular)
   Genes: MetaCyc_GJEW_2510_MONOMER

166. MNXR37108_i, EC 6.3.2.17
   a tetrahydrofolate-glutamate + ATP + L-glutamate <-> a tetrahydrofolate-glutamate + ADP + phosphate  (intracellular)
   Genes: MetaCyc_GJEW_2510_MONOMER

167. MNXR38010_i, EC 6.3.2.-
   ATP + alpha-N-peptidyl-L-glutamate + L-glutamate <-> a [protein] α-L-glu-α-L-glu + ADP + phosphate  (intracellular)
   Genes: MetaCyc_GJEW_739_MONOMER

168. MNXR63875_i, EC 6.4.1.2
   a biotinylated [BCCP dimer] + malonyl-CoA <-> a carboxylated-biotinylated [BCCP dimer] + acetyl-CoA(4-)  (intracellular)
   Genes: MetaCyc_GJEW_200_MONOMER or MetaCyc_GJEW_2511_MONOMER or MetaCyc_GJEW_3428_MONOMER or MetaCyc_GJEW_3429_MONOMER

169. MNXR61851_i, EC 2.3.1.9
   CoA + acetoacetyl-CoA <-> 2 acetyl-CoA(4-)  (intracellular)
   Genes: MetaCyc_GJEW_3896_MONOMER

170. MNXR62627_i, EC 2.3.1.16
   CoA + 3-oxohexanoyl-CoA <-> acetyl-CoA(4-) + butanoyl-CoA  (intracellular)
   Genes: MetaCyc_GJEW_2539_MONOMER or MetaCyc_GJEW_3896_MONOMER

171. MNXR22325_i, EC 2.3.1.16
   CoA + 3,22-dioxochol-4-en-24-oyl-CoA <-> acetyl-CoA(4-) + 3-oxo-23,24-bisnorchol-4-en-22-oyl-CoA  (intracellular)
   Genes: MetaCyc_GJEW_2539_MONOMER or MetaCyc_GJEW_3896_MONOMER

172. acetyl-CoA:acetoin O-acetyltransferase, EC 2.3.1.190
   H(+) + NADH(2-) + acetyl-CoA(4-) + acetaldehyde <-> CoA + acetoin + NAD(+)  (intracellular)
   Genes: MetaCyc_GJEW_2147_MONOMER

173. 4-(phosphonooxy)threonine:NAD oxidoreductase, EC 1.1.1.262
   NADH(2-) + 3-ammonio-2-oxopropyl phosphate(1-) + CO(2) <-> 4-(phosphonooxy)-L-threonine + NAD(+)  (intracellular)
   Genes: MetaCyc_GJEW_77_MONOMER

174. RXN66-479
   phytenal: C20H38O + NAD(+) + H2O <-> phytenate: C20H37O2 + NADH(2-) + 2 H(+)  (intracellular)

175. MNXR335_i, EC 1.1.1.13
   H(+) + NADH(2-) + L-ribulose <-> NAD(+) + L-arabinitol  (intracellular)
   Genes: MetaCyc_GJEW_2_MONOMER or MetaCyc_GJEW_3771_MONOMER

176. 3alpha,7alpha,12alpha-Trihydroxy-5beta-cholanate:NAD+ 7-oxidoreductase, EC 1.1.1.159
   H(+) + NADH(2-) + 3alpha,12alpha-dihydroxy-7-oxo-5beta-cholanate <-> cholate + NAD(+)  (intracellular)
   Genes: MetaCyc_GJEW_1834_MONOMER

177. MNXR21502_i, EC 1.1.1.-
   H(+) + NADH(2-) + 3-dehydrocholate <-> cholate + NAD(+)  (intracellular)

178. 3alpha,7alpha,12alpha-trihydroxy-5beta-cholanate:NADP+ 12-oxidoreductase, EC 1.1.1.176
   H(+) + 3alpha,7alpha-dihydroxy-12-oxo-5beta-cholanate + NADPH <-> cholate + NADP(+)  (intracellular)

179. 3-succinoylsemialdehyde-pyridine dehydrogenase, EC 1.2.1.83
   2 H(+) + NADPH + 4-oxo-4-(pyridin-3-yl)butanoate <-> 4-oxo-4-(pyridin-3-yl)butanal + H2O + NADP(+)  (intracellular)

180. pesudooxynicotine oxidase, EC 1.4.3.24
   H2O + dioxygen + pseudooxynicotine <-> 4-oxo-4-(pyridin-3-yl)butanal + hydrogen peroxide + methylammonium  (intracellular)

181. MNXR23862_i, EC 1.3.1.39
   H(+) + NADPH + a crotonyl-[acp] <-> NADP(+) + a butyryl-[acp]  (intracellular)
   Genes: MetaCyc_GJEW_3086_MONOMER

182. MNXR63792_i, EC 2.3.1.41
   H(+) + a butyryl-[acp] + malonyl-CoA <-> CoA + CO(2) + a 3-oxo-hexanoyl-[acp]  (intracellular)
   Genes: MetaCyc_GJEW_2051_MONOMER or MetaCyc_GJEW_2055_MONOMER or MetaCyc_GJEW_2518_MONOMER or MetaCyc_GJEW_3086_MONOMER or MetaCyc_GJEW_3625_MONOMER

183. MNXR37880_i, EC 2.3.1.41
   CO(2) + a 3-oxo-hexanoyl-[acp] + holo-[acyl-carrier protein] <-> a butyryl-[acp] + a malonyl-[acp]  (intracellular)
   Genes: MetaCyc_GJEW_2051_MONOMER or MetaCyc_GJEW_2055_MONOMER or MetaCyc_GJEW_2518_MONOMER or MetaCyc_GJEW_3625_MONOMER

184. MNXR23948_i, EC 1.3.1.9
   H(+) + NADH(2-) + a crotonyl-[acp] <-> a butyryl-[acp] + NAD(+)  (intracellular)

185. MNXR22914_i, EC 1.1.1.1
   H(+) + NADH(2-) + 3-methylthiopropanal <-> 3-methylthiopropanol + NAD(+)  (intracellular)
   Genes: MetaCyc_GJEW_1291_MONOMER or MetaCyc_GJEW_1482_MONOMER or MetaCyc_GJEW_1604_MONOMER

186. Secondary_alcohol:NAD+ oxidoreductase, EC 1.1.1.1, 1.1.1.-
   H(+) + NADH(2-) + ketone <-> a secondary alcohol + NAD(+)  (intracellular)
   Genes: MetaCyc_GJEW_1291_MONOMER or MetaCyc_GJEW_1482_MONOMER or MetaCyc_GJEW_1604_MONOMER

187. MNXR21100_i, EC 1.1.1.1
   H(+) + NADH(2-) + 3-methoxy-4-hydroxyphenylglycolaldehyde <-> 3-methoxy-4-hydroxyphenylglycol + NAD(+)  (intracellular)
   Genes: MetaCyc_GJEW_1291_MONOMER or MetaCyc_GJEW_1482_MONOMER or MetaCyc_GJEW_1604_MONOMER

188. RXN66-478
   phytol + NAD(+) <-> phytenal: C20H38O + NADH(2-) + H(+)  (intracellular)
   Genes: MetaCyc_GJEW_1291_MONOMER or MetaCyc_GJEW_1482_MONOMER or MetaCyc_GJEW_1604_MONOMER

189. 3-Methylbutanol:NAD(P) oxidoreductase, EC 1.1.1.1, 1.1.1.265
   H(+) + NADH(2-) + 3-methylbutanal <-> isoamylol + NAD(+)  (intracellular)
   Genes: MetaCyc_GJEW_1291_MONOMER or MetaCyc_GJEW_1482_MONOMER or MetaCyc_GJEW_1604_MONOMER

190. MNXR22689_i, EC 1.1.1.1
   H(+) + NADH(2-) + 3-indoleglycolaldehyde <-> NAD(+) + indole-3-glycol  (intracellular)
   Genes: MetaCyc_GJEW_1291_MONOMER or MetaCyc_GJEW_1482_MONOMER or MetaCyc_GJEW_1604_MONOMER

191. MNXR62045_i, EC 1.6.5.3
   5 H(+) + NADH(2-) + L-glutamine residue <-> 4 H(+) + an ubiquinol + NAD(+)  (intracellular)
   Genes: MetaCyc_GJEW_2470_MONOMER or MetaCyc_GJEW_2468_MONOMER or MetaCyc_GJEW_2469_MONOMER or MetaCyc_GJEW_2471_MONOMER or MetaCyc_GJEW_2472_MONOMER or MetaCyc_GJEW_2473_MONOMER or MetaCyc_GJEW_2474_MONOMER or MetaCyc_GJEW_2475_MONOMER or MetaCyc_GJEW_2477_MONOMER or MetaCyc_GJEW_2479_MONOMER or MetaCyc_GJEW_2480_MONOMER

192. MNXR62271_i, EC 1.1.5.5
   ethanol + L-glutamine residue <-> an ubiquinol + acetaldehyde  (intracellular)
   Genes: MetaCyc_GJEW_1291_MONOMER or MetaCyc_GJEW_1604_MONOMER

193. MNXR21696_i, EC 2.1.1.64
   H(+) + an ubiquinol + S-adenosyl-L-homocysteine <-> S-adenosyl-L-methionine + a demethylated ubiquinol  (intracellular)
   Genes: MetaCyc_GJEW_2420_MONOMER

194. MNXR9218_i, EC 2.1.1.195
   2 H(+) + S-adenosyl-L-homocysteine + cobalt-precorrin-6A <-> S-adenosyl-L-methionine + cobalt-precorrin-5B  (intracellular)

195. MNXR9226_i, EC 3.7.1.12
   H2O + cobalt-precorrin-5A <-> H(+) + cobalt-precorrin-5B + acetaldehyde  (intracellular)

196. fluoroacetaldehyde:L-threonine aldehydetransferase, EC 2.2.1.8
   4-fluoro-L-threonine zwitterion + acetaldehyde <-> L-threonine zwitterion + fluoroacetaldehyde  (intracellular)

197. fluoroacetaldehyde:NAD+ oxidoreductase, EC 1.2.1.69
   H2O + fluoroacetaldehyde + NAD(+) <-> 2 H(+) + NADH(2-) + fluoroacetate  (intracellular)

198. (S)-Propane-1,2-diol:NAD+ oxidoreductase, EC 1.1.1.77
   H(+) + NADH(2-) + (S)-lactaldehyde <-> (S)-propane-1,2-diol + NAD(+)  (intracellular)
   Genes: MetaCyc_GJEW_3012_MONOMER

199. MNXR22908_i, EC 1.1.1.1
   H(+) + NADH(2-) + 2-methylbutanal <-> 2-methylbutan-1-ol + NAD(+)  (intracellular)
   Genes: MetaCyc_GJEW_1291_MONOMER or MetaCyc_GJEW_1482_MONOMER or MetaCyc_GJEW_1604_MONOMER

200. NADH:acceptor oxidoreductase, EC 1.6.99.3, 1.6.99.5
   H(+) + NADH(2-) + an oxidized electron acceptor <-> AH2 + NAD(+)  (intracellular)
   Genes: MetaCyc_GJEW_2476_MONOMER or MetaCyc_GJEW_2478_MONOMER or MetaCyc_GJEW_2470_MONOMER

201. succinate:acceptor oxidoreductase, EC 1.3.99.1
   AH2 + fumarate(2-) <-> succinate(2-) + an oxidized electron acceptor  (intracellular)
   Genes: SDY_0659 or SDY_0660 or SDY_0661 or SDY_0662 or SDY_4395 or SDY_4396 or SDY_4397 or SDY_4398 or MetaCyc_GJEW_4391_MONOMER or MetaCyc_GJEW_4392_MONOMER or MetaCyc_GJEW_657_MONOMER or MetaCyc_GJEW_658_MONOMER or MetaCyc_GJEW_4393_MONOMER or MetaCyc_GJEW_4394_MONOMER

202. MNXR62777_i, EC 1.3.99.-
   H(+) + AH2 + N-methylmyosmine <-> (S)-nicotine + an oxidized electron acceptor  (intracellular)

203. MNXR62780_i
   H2O + an oxidized electron acceptor + 4-oxo-4-(pyridin-3-yl)butanoate <-> AH2 + 4-(6-hydroxypyridin-3-yl)-4-oxobutanoate  (intracellular)

204. hydrogen:(acceptor) oxidoreductase, EC 1.12.1.2, 1.12.2.1, 1.12.99.6
   AH2 <-> an oxidized electron acceptor + H2  (intracellular)
   Genes: MetaCyc_GJEW_945_MONOMER or MetaCyc_GJEW_2668_MONOMER or MetaCyc_GJEW_2670_MONOMER or MetaCyc_GJEW_3073_MONOMER or MetaCyc_GJEW_3074_MONOMER or MetaCyc_GJEW_944_MONOMER or MetaCyc_GJEW_3072_MONOMER or MetaCyc_GJEW_3075_MONOMER

205. MNXR61909_i, EC 1.3.99.-
   crotonobetainyl-CoA + AH2 <-> gamma-butyrobetainyl-CoA + an oxidized electron acceptor  (intracellular)
   Genes: MetaCyc_GJEW_61_MONOMER

206. MNXR63868_i, EC 2.8.3.-
   4-(trimethylammonio)butanoate + L-carnitinyl-CoA <-> (R)-carnitine + gamma-butyrobetainyl-CoA  (intracellular)
   Genes: MetaCyc_GJEW_60_MONOMER

207. MNXR62007_i, EC 6.2.1.-
   diphosphate(3-) + AMP + L-carnitinyl-CoA <-> CoA + (R)-carnitine + ATP  (intracellular)
   Genes: MetaCyc_GJEW_59_MONOMER

208. D-amino-acid:(acceptor) oxidoreductase (deaminating), EC 1.4.99.1
   H2O + a D-amino acid + an oxidized electron acceptor <-> H(+) + NH4(+) + AH2 + a 2-oxocarboxylate  (intracellular)
   Genes: MetaCyc_GJEW_1222_MONOMER

209. MNXR57578_i, EC 4.1.99.19
   2 H(+) + 2-iminoacetate + 5'-deoxyadenosine + L-methionine zwitterion + 4-methylphenol + an oxidized electron acceptor <-> S-adenosyl-L-methionine + AH2 + L-tyrosine zwitterion  (intracellular)
   Genes: MetaCyc_GJEW_3733_MONOMER

210. MNXR63289_i
   H(+) + 2-acetyllactate + an oxidized electron acceptor <-> CO(2) + butane-2,3-dione + AH2  (intracellular)

211. MNXR62003_i, EC 1.1.99.13
   AH2 + 3'-ketolactose <-> an oxidized electron acceptor + alpha-lactose  (intracellular)

212. formate:acceptor oxidoreductase, EC 1.1.99.33
   H(+) + formate + an oxidized electron acceptor <-> CO(2) + AH2  (intracellular)
   Genes: MetaCyc_GJEW_3846_MONOMER or MetaCyc_GJEW_3847_MONOMER

213. AMP,sulfite:acceptor oxidoreductase (adenosine-5'-phosphosulfate-forming), EC 1.8.99.2
   2 H(+) + AMP + HSO(3)(-) + an oxidized electron acceptor <-> AH2 + adenosine 5'-phosphosulfate  (intracellular)
   Genes: MetaCyc_GJEW_2960_MONOMER

214. ammonia:acceptor oxidoreductase, EC 1.7.99.1
   AH2 + hydroxylamine <-> NH4(+) + H2O + an oxidized electron acceptor  (intracellular)
   Genes: MetaCyc_GJEW_2386_MONOMER

215. NADPH:acceptor oxidoreductase, EC 1.6.99.1, 1.6.99.6
   H(+) + NADPH + an oxidized electron acceptor <-> AH2 + NADP(+)  (intracellular)
   Genes: MetaCyc_GJEW_3261_MONOMER

216. MNXR62680_i, EC 1.3.99.-
   AH2 + (2E)-3-[(3aS,4S,5R,7aS)-5-hydroxy-7a-methyl-1-oxo-octahydro-1H-inden-4-yl]prop-2-enoyl-CoA <-> 5-hydroxy-3-[(3aS,4S,5R,7aS)-7a-methyl-1,5-dioxo-octahydro-1H-inden-4-yl]propanoyl-CoA + an oxidized electron acceptor  (intracellular)

217. MNXR22342_i, EC 1.1.1.145
   H(+) + NADPH + 3-[(3aS,4S,7aS)-7a-methyl-1,5-dioxo-octahydro-1H-inden-4-yl]propanoyl-CoA <-> 5-hydroxy-3-[(3aS,4S,5R,7aS)-7a-methyl-1,5-dioxo-octahydro-1H-inden-4-yl]propanoyl-CoA + NADP(+)  (intracellular)

218. MNXR23878_i, EC 1.1.1.100
   H(+) + NADPH + a 3-oxo-myristoyl-[acp] <-> NADP(+) + an (3R)-3-hydroxymyristoyl-[acp]  (intracellular)

219. MNXR23879_i, EC 4.2.1.59
   H2O + a trans tetradec-2-enoyl-[acp] <-> an (3R)-3-hydroxymyristoyl-[acp]  (intracellular)
   Genes: MetaCyc_GJEW_195_MONOMER or MetaCyc_GJEW_3086_MONOMER

220. MNXR38093_i, EC 2.3.1.191
   H(+) + UDP-2,3-bis(3-hydroxytetradecanoyl)-D-glucosamine(2-) + holo-[acyl-carrier protein] <-> UDP-3-O-[(3R)-3-hydroxytetradecanoyl]-D-glucosamine(1-) + an (3R)-3-hydroxymyristoyl-[acp]  (intracellular)
   Genes: MetaCyc_GJEW_194_MONOMER

221. MNXR38095_i, EC 2.3.1.129
   UDP-N-acetyl-alpha-D-glucosamine(2-) + an (3R)-3-hydroxymyristoyl-[acp] <-> UDP-3-O-[(3R)-3-hydroxytetradecanoyl]-N-acetyl-alpha-D-glucosamine + holo-[acyl-carrier protein]  (intracellular)
   Genes: MetaCyc_GJEW_196_MONOMER

222. MNXR37224_i, EC 2.3.1.-
   (KDO)2-(palmitoleoyl)-lipid IVA + holo-[acyl-carrier protein] <-> a palmitoleoyl-[acp] + (KDO)2-lipid IVA  (intracellular)

223. MNXR20971_i, EC 1.3.1.10
   H(+) + a trans-Δ3-cis-Δ9-hexadecenoyl-[acp] + NADPH <-> NADP(+) + a palmitoleoyl-[acp]  (intracellular)
   Genes: MetaCyc_GJEW_1364_MONOMER

224. MNXR37888_i, EC 3.1.2.14
   H2O + a palmitoleoyl-[acp] <-> H(+) + holo-[acyl-carrier protein] + palmitoleate  (intracellular)

225. MNXR62451_i, EC 1.2.1.80
   H(+) + NADPH + a stearoyl-[acp] <-> octadecanal + NADP(+) + holo-[acyl-carrier protein]  (intracellular)

226. MNXR62898_i, EC 4.1.99.-
   H2O + octadecanal <-> H(+) + heptadecane + formate  (intracellular)

227. Octadecanal alkane-lyase, EC 4.1.99.5
   H2O + heptadecane + formate + 2 NADP(+) <-> H(+) + octadecanal + dioxygen + 2 NADPH  (intracellular)

228. MNXR22215_i
   2 Fe(2+) + 2 dioxygen <-> 2 Fe(3+) + 2 superoxide  (intracellular)

229. MNXR62621_i
   H(+) + Fe(2+) + hydrogen peroxide <-> Fe(3+) + H2O + hydroxyl  (intracellular)

230. MNXR62372_i
   H(+) + 8-oxo-dGTP <-> dGTP(3-) + hydroxyl  (intracellular)

231. MNXR62371_i
   H(+) + 8-oxo-GTP <-> GTP + hydroxyl  (intracellular)

232. MNXR24366_i
   H2O + dGTP(3-) + an oxidized flavodoxin <-> a reduced flavodoxin + GTP  (intracellular)

233. MNXR24363_i
   H2O + dCTP(3-) + an oxidized flavodoxin <-> a reduced flavodoxin + CTP(3-)  (intracellular)

234. MNXR24364_i
   H2O + an oxidized flavodoxin + dUTP(3-) <-> UTP (3-) + a reduced flavodoxin  (intracellular)

235. MNXR49917_i, EC 1.97.1.4
   S-adenosyl-L-methionine + a reduced flavodoxin + a [formate C acetyltransferase]-glycine <-> a [formate C acetyltransferase]-glycin -2-yl radical + a flavodoxin semiquinone + 5'-deoxyadenosine + L-methionine zwitterion  (intracellular)
   Genes: MetaCyc_GJEW_2355_MONOMER

236. MNXR20781_i, EC 1.97.1.-
   S-adenosyl-L-methionine + an inactive ribonucleoside triphosphate reductase <-> an active ribonucleoside triphosphate reductase + 5'-deoxyadenosine + L-methionine zwitterion  (intracellular)
   Genes: MetaCyc_GJEW_4252_MONOMER

237. MNXR49040_i, EC 2.8.1.6
   H(+) + biotin + 2 5'-deoxyadenosine + 2 L-methionine zwitterion + an unsulfurated sulfur acceptor <-> dethiobiotin(1-) + 2 S-adenosyl-L-methionine + S-sulfanyl-[acceptor]  (intracellular)
   Genes: MetaCyc_GJEW_827_MONOMER

238. MNXR49618_i
   an L-cysteine desulfurase + S-sulfanyl-[acceptor] <-> an [L-cysteine desulfurase]-S-sulfanyl-L-cysteine + a sulfur acceptor  (intracellular)
   Genes: MetaCyc_GJEW_1908_MONOMER or MetaCyc_GJEW_1909_MONOMER or MetaCyc_GJEW_2722_MONOMER

239. MNXR22178_i, EC 2.8.1.11
   a carboxy-adenylated small subunit of molybdopterin synthase + an [L-cysteine desulfurase]-S-sulfanyl-L-cysteine <-> a thiocarboxylated small subunit of molybdopterin synthase + AMP + an L-cysteine desulfurase  (intracellular)

240. MNXR63500_i, EC 2.8.1.12
   2 a small subunit of molybdopterin synthase + molybdopterin(3-) <-> 2 a thiocarboxylated small subunit of molybdopterin synthase + precursor Z + H2O  (intracellular)
   Genes: MetaCyc_GJEW_817_MONOMER or MetaCyc_GJEW_818_MONOMER

241. MNXR9544_i, EC 4.1.99.18
   diphosphate(3-) + precursor Z <-> GTP  (intracellular)
   Genes: MetaCyc_GJEW_821_MONOMER

242. MNXR24160_i, EC 2.8.1.7
   L-cysteine zwitterion + an L-cysteine desulfurase <-> L-alanine zwitterion + an [L-cysteine desulfurase]-S-sulfanyl-L-cysteine  (intracellular)
   Genes: MetaCyc_GJEW_1908_MONOMER or MetaCyc_GJEW_1909_MONOMER or MetaCyc_GJEW_2722_MONOMER

243. MNXR22265_i
   AMP + an L-cysteine desulfurase + a thiocarboxy-adenylated-[ThiS-Protein] <-> an [L-cysteine desulfurase]-S-sulfanyl-L-cysteine + a carboxy-adenylated-[ThiS sulfur-carrier protein]  (intracellular)

244. MNXR24016_i
   a ThiI sulfur-carrier protein + AMP + a thiocarboxy-adenylated-[ThiS-Protein] <-> a [ThiI sulfur-carrier protein]-S-sulfanylcysteine + a carboxy-adenylated-[ThiS sulfur-carrier protein]  (intracellular)

245. MNXR49832_i, EC 2.8.1.7
   L-cysteine zwitterion + a [ThiI sulfur-carrier protein]-L-cysteine <-> a [ThiI sulfur-carrier protein]-S-sulfanylcysteine + L-alanine zwitterion  (intracellular)
   Genes: MetaCyc_GJEW_1908_MONOMER or MetaCyc_GJEW_1909_MONOMER or MetaCyc_GJEW_2722_MONOMER

246. MNXR24150_i, EC 4.4.1.-
   H2O + 3-sulfino-L-alanine <-> L-alanine zwitterion + HSO(3)(-)  (intracellular)
   Genes: MetaCyc_GJEW_3024_MONOMER

247. MNXR62633_i, EC 2.8.1.7
   H(+) + L-cysteine zwitterion + a sulfur acceptor <-> L-alanine zwitterion + S-sulfanyl-[acceptor]  (intracellular)
   Genes: MetaCyc_GJEW_1908_MONOMER or MetaCyc_GJEW_1909_MONOMER or MetaCyc_GJEW_2722_MONOMER

248. MNXR37414_i, EC 2.3.1.47
   H(+) + a pimelyl-[acp] + L-alanine zwitterion <-> 8-amino-7-oxononanoic acid zwitterion + CO(2) + holo-[acyl-carrier protein]  (intracellular)
   Genes: MetaCyc_GJEW_826_MONOMER

249. MNXR64018_i, EC 2.3.1.41
   a cis-delta19-C38:1-[acp] + a malonyl-[acp] <-> a cis-delta21-3-oxo-C40:1-[acp] + CO(2) + holo-[acyl-carrier protein]  (intracellular)
   Genes: MetaCyc_GJEW_2051_MONOMER or MetaCyc_GJEW_2055_MONOMER or MetaCyc_GJEW_2518_MONOMER or MetaCyc_GJEW_3625_MONOMER

250. MNXR64043_i, EC 1.1.1.100
   H(+) + a cis-delta21-3-oxo-C40:1-[acp] + NADPH <-> a cis-delta21-3-hydroxyC40:1-[acp] + NADP(+)  (intracellular)

251. primary_alcohol:NADP+ oxidoreductase, EC 1.1.1.2, 1.1.1.71
   H(+) + aldehyde + NADPH <-> NADP(+) + a primary alcohol  (intracellular)
   Genes: MetaCyc_GJEW_1291_MONOMER or MetaCyc_GJEW_1482_MONOMER or MetaCyc_GJEW_1604_MONOMER

252. MNXR37387_i, EC 1.1.2.8
   a primary alcohol + 2 an oxidized cytochrome c550 <-> aldehyde + 2 a reduced cytochrome c550  (intracellular)
   Genes: MetaCyc_GJEW_1291_MONOMER or MetaCyc_GJEW_1604_MONOMER

253. alcohol:azurin oxidoreductase, EC 1.1.9.1
   a primary alcohol + an oxidized azurin <-> aldehyde + a reduced azurin  (intracellular)
   Genes: MetaCyc_GJEW_1291_MONOMER or MetaCyc_GJEW_1604_MONOMER

254. MNXR37386_i, EC 1.1.2.7
   2 an oxidized cytochrome cL + a primary alcohol <-> 2 a reduced cytochrome cL + aldehyde  (intracellular)
   Genes: MetaCyc_GJEW_1291_MONOMER or MetaCyc_GJEW_1604_MONOMER

255. aldehyde:NADP+ oxidoreductase, EC 1.2.1.4, 1.2.1.5
   H2O + aldehyde + NADP(+) <-> 2 H(+) + NADPH + fatty acid anion  (intracellular)
   Genes: MetaCyc_GJEW_1527_MONOMER

256. Carboxylic-ester hydrolase, EC 3.1.1.1
   H(+) + fatty acid anion + a primary alcohol <-> carboxylic ester + H2O  (intracellular)
   Genes: MetaCyc_GJEW_3660_MONOMER

257. MNXR61872_i, EC 3.5.1.14
   H2O + an N-acylated aliphatic-L-amino acid <-> fatty acid anion + an aliphatic L-amino acid  (intracellular)
   Genes: MetaCyc_GJEW_3766_MONOMER

258. Glycerophosphodiester glycerophosphohydrolase, EC 3.1.4.46
   H2O + glycerol 1-phosphodiester <-> H(+) + sn-glycerol 3-phosphate(2-) + a primary alcohol  (intracellular)
   Genes: MetaCyc_GJEW_2430_MONOMER

259. phosphate-monoester phosphohydrolase, EC 3.1.3.1, 3.1.3.2
   a primary alcohol + phosphate <-> phosphate monoester (0) + H2O  (intracellular)
   Genes: MetaCyc_GJEW_2939_MONOMER or MetaCyc_GJEW_2948_MONOMER or MetaCyc_GJEW_3348_MONOMER

260. MNXR61450_i, EC 1.11.1.15
   [protein]-disulfide + H2O + a primary alcohol <-> alkyl hydroperoxide + 2 peptidyl-cysteine  (intracellular)
   Genes: MetaCyc_GJEW_539_MONOMER

261. MNXR63926_i, EC 1.11.1.15
   thioredoxin + alkyl hydroperoxide <-> thioredoxin disulfide + H2O + a primary alcohol  (intracellular)
   Genes: MetaCyc_GJEW_1398_MONOMER or MetaCyc_GJEW_539_MONOMER

262. MNXR61891_i, EC 3.2.1.31
   acceptor beta-D-glucuronoside + H2O <-> a primary alcohol + D-glucuronate  (intracellular)

263. MNXR62107_i, EC 1.8.1.-
   H2O + NAD(+) + a primary alcohol <-> H(+) + NADH(2-) + alkyl hydroperoxide  (intracellular)
   Genes: MetaCyc_GJEW_540_MONOMER

264. MNXR21032_i, EC 1.1.1.1
   H(+) + NADH(2-) + (5-hydroxyindol-3-yl)acetaldehyde <-> NAD(+) + 5-hydroxytryptophol  (intracellular)
   Genes: MetaCyc_GJEW_1291_MONOMER or MetaCyc_GJEW_1482_MONOMER or MetaCyc_GJEW_1604_MONOMER

265. MNXR23982_i
   H2O + dimethyl sulfide + NAD(+) <-> H(+) + NADH(2-) + dimethyl sulfoxide  (intracellular)
   Genes: MetaCyc_GJEW_1562_MONOMER

266. MNXR52032_i, EC 1.8.5.3
   H2O + dimethyl sulfide + a menaquinone <-> a menaquinol + dimethyl sulfoxide  (intracellular)
   Genes: MetaCyc_GJEW_1562_MONOMER or MetaCyc_GJEW_2361_MONOMER or MetaCyc_GJEW_2363_MONOMER

267. MNXR63934_i, EC 1.3.5.3
   protoporphyrinogen(2-) + 3 a menaquinone <-> 3 a menaquinol + Protoporphyrin  (intracellular)
   Genes: MetaCyc_GJEW_3891_MONOMER

268. MNXR52112_i, EC 1.3.5.4
   succinate(2-) + a menaquinone <-> a menaquinol + fumarate(2-)  (intracellular)
   Genes: MetaCyc_GJEW_4391_MONOMER or MetaCyc_GJEW_4392_MONOMER

269. MNXR52433_i, EC 1.7.2.3
   H2O + trimethylamine + a menaquinone <-> H(+) + a menaquinol + trimethylamine N-oxide  (intracellular)
   Genes: MetaCyc_GJEW_1167_MONOMER or MetaCyc_GJEW_4348_MONOMER

270. MNXR63898_i, EC 1.12.99.6
   2 H(+) + H2 + a menaquinone <-> 2 H(+) + a menaquinol  (intracellular)
   Genes: MetaCyc_GJEW_945_MONOMER or MetaCyc_GJEW_2668_MONOMER or MetaCyc_GJEW_2670_MONOMER or MetaCyc_GJEW_3073_MONOMER or MetaCyc_GJEW_3074_MONOMER or MetaCyc_GJEW_944_MONOMER or MetaCyc_GJEW_3072_MONOMER or MetaCyc_GJEW_3075_MONOMER

271. MNXR62553_i, EC 1.7.5.2
   H2O + dinitrogen oxide + a menaquinone <-> 2 nitric oxide + a menaquinol  (intracellular)
   Genes: MetaCyc_GJEW_2904_MONOMER

272. MNXR52040_i, EC 1.1.5.6
   2 H(+) + formate + a menaquinone <-> H(+) + CO(2) + a menaquinol  (intracellular)
   Genes: MetaCyc_GJEW_1602_MONOMER or MetaCyc_GJEW_3846_MONOMER or MetaCyc_GJEW_3847_MONOMER

273. MNXR52452_i, EC 1.1.5.4
   a menaquinol + oxaloacetate <-> a menaquinone + (S)-malate  (intracellular)

274. MNXR52426_i, EC 1.7.5.1
   2 H(+) + nitrite + H2O + a menaquinone <-> 2 H(+) + nitrate + a menaquinol  (intracellular)
   Genes: MetaCyc_GJEW_868_MONOMER or MetaCyc_GJEW_1275_MONOMER or MetaCyc_GJEW_1276_MONOMER

275. MNXR62049_i, EC 1.9.6.1
   nitrite + ferricytochrome <-> nitrate + ferrocytochrome  (intracellular)
   Genes: MetaCyc_GJEW_868_MONOMER or MetaCyc_GJEW_1275_MONOMER or MetaCyc_GJEW_1276_MONOMER

276. MNXR63940_i, EC 1.7.99.4
   nitrite + H2O + L-glutamine residue <-> an ubiquinol + nitrate  (intracellular)
   Genes: MetaCyc_GJEW_868_MONOMER or MetaCyc_GJEW_870_MONOMER or MetaCyc_GJEW_1275_MONOMER or MetaCyc_GJEW_1276_MONOMER

277. MNXR63900_i, EC 1.1.5.3
   L-glutamine residue + sn-glycerol 3-phosphate(2-) <-> an ubiquinol + glycerone phosphate  (intracellular)
   Genes: MetaCyc_GJEW_2434_MONOMER

278. MNXR63948_i, EC 1.3.5.2, 1.3.99.11
   (S)-dihydroorotate + L-glutamine residue <-> an ubiquinol + orotate  (intracellular)
   Genes: MetaCyc_GJEW_914_MONOMER

279. MNXR61961_i, EC 1.1.5.2
   beta-D-glucose + L-glutamine residue <-> an ubiquinol + D-glucono-1,5-lactone  (intracellular)

280. MNXR64189_i, EC 1.3.5.1
   succinate(2-) + L-glutamine residue <-> an ubiquinol + fumarate(2-)  (intracellular)
   Genes: MetaCyc_GJEW_655_MONOMER or MetaCyc_GJEW_656_MONOMER

281. MNXR63912_i, EC 1.6.5.3, 1.6.5.9
   H(+) + NADH(2-) + L-glutamine residue <-> an ubiquinol + NAD(+)  (intracellular)
   Genes: MetaCyc_GJEW_2470_MONOMER

282. MNXR61449_i, EC 1.10.2.2
   2 a reduced c-type cytochrome + L-glutamine residue <-> an ubiquinol + 2 ferricytochrome c  (intracellular)

283. MNXR62394_i, EC 1.2.5.1
   H2O + pyruvate + L-glutamine residue <-> CO(2) + an ubiquinol + acetate  (intracellular)
   Genes: MetaCyc_GJEW_143_MONOMER or MetaCyc_GJEW_2388_MONOMER

284. MNXR63906_i, EC 1.10.3.-
   4 H(+) + 2 H2O + 2 L-glutamine residue <-> 4 H(+) + 2 an ubiquinol + dioxygen  (intracellular)
   Genes: MetaCyc_GJEW_676_MONOMER

285. MNXR62587_i, EC 1.10.3.10, 1.10.3.11
   5 H(+) + 2 H2O + 2 L-glutamine residue <-> 5 H(+) + 2 an ubiquinol + dioxygen  (intracellular)
   Genes: MetaCyc_GJEW_676_MONOMER

286. MNXR22261_i, EC 1.4.3.19
   H(+) + 2-iminoacetate + hydrogen peroxide <-> glycine + dioxygen  (intracellular)

287. MNXR61836_i, EC 2.3.1.37
   H(+) + glycine + succinyl-CoA <-> CoA + CO(2) + 5-aminolevulinate  (intracellular)
   Genes: MetaCyc_GJEW_4046_MONOMER

288. R03758, EC 1.1.1.103
   2 H(+) + L-2-amino-3-oxobutanoate <-> ammonioacetone + CO(2)  (intracellular)

289. MNXR62640_i, EC 2.5.1.3
   2 H(+) + 2-Methyl-4-amino-5-hydroxymethylpyrimidine diphosphate + 2-(2-carboxy-4-methylthiazol-5-yl)ethyl phosphate <-> diphosphate(3-) + CO(2) + thiamine(1+) monophosphate(2-)  (intracellular)
   Genes: MetaCyc_GJEW_3729_MONOMER

290. MNXR62335_i, EC 1.1.5.6
   H(+) + an electron-transfer-related quinone + formate <-> CO(2) + an electron-transfer-related quinol  (intracellular)
   Genes: MetaCyc_GJEW_1602_MONOMER